One subsystem of Vibrio_cholerae_O1_biovar_eltor_str._N16961_SEED_model (yw595/SEED), a genome-scale metabolic model of Vibrio cholerae O1 biovar El Tor str. N16961: 8 reactions and 8 genes.

1. N2-Acetyl-L-ornithine:2-oxoglutarate aminotransferase, EC 2.6.1.11
   2-Oxoglutarate + N-Acetylornithine ⇌ L-Glutamate + 2-Acetamido-5-oxopentanoate  (cytosol)
   Genes: peg.2587

2. Acetyl-CoA:L-glutamate N-acetyltransferase, EC 2.3.1.1
   Acetyl-CoA + L-Glutamate → CoA + H+ + N-Acetyl-L-glutamate  (cytosol)
   Genes: peg.4406

3. ATP:N-acetyl-L-glutamate 5-phosphotransferase, EC 2.7.2.8
   ATP + H+ + N-Acetyl-L-glutamate ⇌ ADP + n-acetylglutamyl-phosphate  (cytosol)
   Genes: peg.2612

4. N-Acetyl-L-glutamate-5-semialdehyde:NADP+ 5-oxidoreductase, EC 1.2.1.38
   NADPH + n-acetylglutamyl-phosphate → NADP + Phosphate + 2-Acetamido-5-oxopentanoate  (cytosol)
   Genes: peg.3994

5. N2-Acetyl-L-ornithine amidohydrolase, EC 3.5.1.16
   H2O + N-Acetylornithine ⇌ Acetate + Ornithine  (cytosol)
   Genes: peg.2614

6. Carbamoyl-phosphate:L-ornithine carbamoyltransferase, EC 2.1.3.3
   Ornithine + Carbamoylphosphate → Phosphate + 2 H+ + Citrulline  (cytosol)
   Genes: peg.2478

7. L-Citrulline:L-aspartate ligase (AMP-forming), EC 6.3.4.5
   ATP + L-Aspartate + Citrulline ⇌ PPi + AMP + L-Argininosuccinate  (cytosol)
   Genes: peg.2611

8. N-(L-Argininosuccinate) arginie-lyase, EC 4.3.2.1
   L-Argininosuccinate ⇌ L-Arginine + Fumarate  (cytosol)
   Genes: peg.2610

Subsystem: Arginine Biosynthesis